KBase model GCF_000218895.1, a genome-scale metabolic model of Runella slithyformis DSM 19594: subsystems with one or two reactions
The model file names no subsystems; reactions are grouped by the subsystem or pathway that their identifiers have in BiGG, VMH, KEGG or MetaCyc, so a group may be only a fragment of its pathway.

Cysteine Metabolism
- H2O + ATP + GTP + Sulfate <-> Phosphate + PPi + GDP + H+ + APS in the cytosol. Sulfate adenyltransferase, encoded by RUNSL_RS10530 and RUNSL_RS10535.
- H2S2O3 + O-Acetyl-L-serine + trdrd -> Acetate + H+ + Sulfite + L-Cysteine + trdox in the cytosol. O3-acetyl-L-serine:thiosulfate 2-amino-2-carboxyethyltransferase (reducing, L-cysteine-forming) (EC 2.5.1.47, 2.5.1.49), encoded by RUNSL_RS04190.

(aminomethyl)phosphonate degradation
- H2O + PPi -> 2 Phosphate + H+ in the cytosol. diphosphate phosphohydrolase (EC 3.6.1.1), encoded by RUNSL_RS00115.

Transport, Vacuolar
- H2O [cytosol] -> H2O [extracellular space]. H2Ot5, no gene assigned.

Purine and Pyrimidine Biosynthesis
- S-Dihydroorotate + Menaquinone 8 -> Orotate + Menaquinol 8 in the cytosol. dihydroorotic acid (menaquinone-8) (EC 1.3.3.1), encoded by RUNSL_RS06480.

Cyanoamino acid metabolism
- L-Glutamate + L-3-Cyanoalanine <-> H2O + gamma-Glutamyl-beta-cyanoalanine in the cytosol. (5-Glutamyl)-peptide:amino-acid 5-glutamyltransferase (EC 2.3.2.2), encoded by RUNSL_RS26830 and RUNSL_RS07050.

glycerol degradation I
- Glycerol [cytosol] <-> Glycerol [extracellular space]. glycerol transport in/out via diffusion reversible, encoded by RUNSL_RS26940.

superpathway of phospholipid biosynthesis I (bacteria)
- Glycerol-3-phosphate + strcoa -> CoA + 1-octadecanoyl-sn-glycerol 3-phosphate in the cytosol. acyl-CoA:sn-glycerol-3-phosphate 1-O-acyltransferase (EC 2.3.1.15), encoded by RUNSL_RS13220 and RUNSL_RS11000.

Carbon fixation in photosynthetic organisms
- Sedoheptulose 1,7-bisphosphate <-> Glycerone-phosphate + D-Erythrose4-phosphate in the cytosol. Sedoheptulose 1,7-bisphosphate D-glyceraldehyde-3-phosphate-lyase (EC 4.1.2.-, 4.1.2.13), encoded by RUNSL_RS12745.
- D-fructose-6-phosphate + Glyceraldehyde3-phosphate <-> D-Xylulose5-phosphate + D-Erythrose4-phosphate in the cytosol. D-Fructose 6-phosphate:D-glyceraldehyde-3-phosphate glycolaldehyde transferase (EC 2.2.1.1), encoded by (RUNSL_RS19435 and RUNSL_RS17945) or (RUNSL_RS19450 and RUNSL_RS17925).

Aminobenzoate degradation
- H2O + Benzamide -> NH3 + Benzoate in the cytosol. Acylamide aminohydrolase (EC 3.5.1.4), encoded by RUNSL_RS21705.
- H2O + 4-Nitrophenyl phosphate -> Phosphate + PNP in the cytosol. 4-Nitrophenyl phosphate phosphohydrolase (EC 3.1.3.1, 3.1.3.2, 3.1.3.41), encoded by RUNSL_RS25275 and RUNSL_RS13920 and RUNSL_RS23845.

Sulfur metabolism
- APS + trdrd -> AMP + H+ + Sulfite + trdox in the cytosol. AMP,sulfite:thioredoxin-disulfide oxidoreductase(adenosine-5'-phosphosulfate-forming) (EC 1.8.4.10), encoded by RUNSL_RS10520.
- 3-phosphoadenylylsulfate + trdrd -> Adenosine 3-5-bisphosphate + H+ + Sulfite + trdox in the cytosol. adenosine 3',5'-bisphosphate,sulfite:oxidized-thioredoxin oxidoreductase (3'-phosphoadenosine-5'-phosphosulfate -forming) (EC 1.8.4.8), encoded by RUNSL_RS10520.

superoxide radicals degradation
- 2 H+ + 2 O2- -> O2 + H2O2 in the cytosol. Superoxide:superoxide oxidoreductase (EC 1.15.1.1), encoded by RUNSL_RS09855 and RUNSL_RS09525.

superpathway of chorismate metabolism
- H2O + GTP -> Formate + H+ + 7,8-Dihydroneopterin 3'-triphosphate in the cytosol. GTP 7,8-8,9-dihydrolase (EC 3.5.4.16), encoded by RUNSL_RS25765.
- 1-4-Dihydroxy-2-naphthoate + Farnesylfarnesylgeraniol -> CO2 + PPi + 2-Demethylmenaquinol 8 in the cytosol. 1,4-dihydroxy-2-naphthoate octaprenyltransferase (EC 2.5.1.74), no gene assigned.

choline-O-sulfate degradation
- H2O + Choline sulfate -> Sulfate + H+ + Choline in the cytosol. Choline sulfate sulfohydrolase (EC 3.1.6.6), encoded by RUNSL_RS12650 and RUNSL_RS14035 and RUNSL_RS15110.

Citric Acid Cycle
- Fumarate + Menaquinol 8 <-> Succinate + Menaquinone 8 in the cytosol. fumarate reductase (EC 1.3.99.1), encoded by RUNSL_RS23140 or (RUNSL_RS23140 and RUNSL_RS23145).
- Fumarate + 2-Demethylmenaquinol 8 <-> Succinate + 2-Demethylmenaquinone 8 in the cytosol. fumarate reductase (EC 1.3.99.1), encoded by RUNSL_RS23140 or (RUNSL_RS23140 and RUNSL_RS23145).

Oxidoreduction of electron transfer metabolites
- NADH [cytosol] + 4.5 H+ [cytosol] + Ubiquinone-8 [cytosol] <-> NAD [cytosol] + 3.5 H+ [extracellular space] + Ubiquinol-8 [cytosol]. NADH dehydrogenase (ubiquinone-8 & 3.5 protons) (EC 1.6.5.3), encoded by RUNSL_RS27055 and RUNSL_RS27025 and RUNSL_RS20360 and RUNSL_RS08395 and RUNSL_RS27010 and RUNSL_RS18290 and RUNSL_RS27015 and RUNSL_RS25325 and RUNSL_RS06980 and RUNSL_RS11450 and RUNSL_RS03930 and RUNSL_RS27030 and RUNSL_RS25330 and RUNSL_RS27035 and RUNSL_RS27040 and RUNSL_RS11435 and RUNSL_RS11445 and RUNSL_RS03330 and RUNSL_RS27020 and RUNSL_RS27045 and RUNSL_RS08390 and RUNSL_RS27050 and RUNSL_RS11440 and RUNSL_RS20390 and RUNSL_RS11295.

rubber biosynthesis
- Isopentenyldiphosphate + Farnesyldiphosphate -> PPi + H+ + trans,trans,cis-Geranylgeranyl diphosphate in the cytosol. Farnesyl diphosphate:Isopentenyl diphosphate farnesyl cistransferase (EC 2.5.1.-), encoded by RUNSL_RS11655.

Lipid A-core biosynthesis (E. coli K-12)
- 3 H+ + kdo2-lipid a + ADP-L-glycero-D-manno-heptose -> ADP + heptosyl-kdo2-lipidA in the cytosol. heptosyltransferase I (LPS core synthesis) (EC 2.4.-.-), no gene assigned.
- ADP-L-glycero-D-manno-heptose + heptosyl-kdo2-lipidA <-> ADP + heptosyl-heptosyl-kdo2-lipidA in the cytosol. heptosyltransferase II (LPS core synthesis) (EC 2.-.-.-), encoded by RUNSL_RS05445.

Alanine and Aspartate Metabolism
- H2O + FAD + H+ + D-Alanine <-> NH3 + Pyruvate + FADH2 in the cytosol. D-Amino acid dehydrogenase (EC 1.4.99.1), encoded by RUNSL_RS18620.

Lipids
- NADH + H+ + (2E)-Hexadecenoyl-CoA -> NAD + Palmitoyl-CoA in the cytosol. acyl-CoA dehydrogenase (hexadecanoyl-CoA), encoded by RUNSL_RS11500.

Butanoate metabolism
- NADH + H+ + Butanal <-> NAD + n-Butanol in the cytosol. rxn02527 (EC 1.1.1.-), encoded by RUNSL_RS01320.
- ATP + CoA + Acetoacetate -> PPi + AMP + H+ + Acetoacetyl-CoA in the cytosol. Acetoacetate:CoA ligase (AMP-forming) (EC 6.2.1.16), encoded by RUNSL_RS25100 or (RUNSL_RS00860 and RUNSL_RS26970 and RUNSL_RS09515 and RUNSL_RS10705).

heterolactic fermentation
- NAD + 6-Phospho-D-gluconate <-> NADH + CO2 + D-Ribulose5-phosphate in the cytosol. rxn11040 (EC 1.1.1.343, 1.1.1.44), encoded by RUNSL_RS21980.

ATP biosynthesis
- ADP [cytosol] + Phosphate [cytosol] + 4 H+ [extracellular space] <-> H2O [cytosol] + ATP [cytosol] + 3 H+ [cytosol]. F(1)-ATPase (EC 3.6.3.14, 7.1.2.2), encoded by RUNSL_RS07955 and RUNSL_RS00705 and RUNSL_RS00725 and RUNSL_RS07950 and RUNSL_RS04720 and RUNSL_RS04710.

adenosylcobalamin biosynthesis II (aerobic)
- S-Adenosyl-L-methionine + UroporphyrinogenIII <-> S-Adenosyl-homocysteine + H+ + Precorrin 1 in the cytosol. S-adenosyl-L-methionine:uroporphyrinogen-III C-methyltransferase (EC 2.1.1.107), encoded by RUNSL_RS12005 and RUNSL_RS12475.
- S-Adenosyl-L-methionine + Precorrin 1 <-> S-Adenosyl-homocysteine + Precorrin 2 in the cytosol. S-adenosyl-L-methionine:precorrin-1 C-methyltransferase (EC 2.1.1.107), encoded by RUNSL_RS12005 and RUNSL_RS12475.

superpathway of methylglyoxal degradation
- D-Lactate + Ubiquinone-8 -> Pyruvate + Ubiquinol-8 in the cytosol. D-lactate dehydrogenase (EC 1.1.-.-, 1.1.2.4, 1.1.5.-), encoded by RUNSL_RS00025.

aerobic respiration I (cytochrome c)
- NADH + H+ + Ubiquinone-8 -> NAD + Ubiquinol-8 in the cytosol. dihydronicotinamide adenine dinucleotide-coenzyme Q reductase (EC 1.6.5.2, 1.6.5.3, 1.6.5.9), encoded by RUNSL_RS18230 and RUNSL_RS16130.
- Succinate + Ubiquinone-8 <-> Fumarate + Ubiquinol-8 in the cytosol. fumarate reductase complex (i.e. FRD, involved in anaerobic respiration, repressed in aerobic respiration) (EC 1.3.5.1, 1.3.99.1), encoded by RUNSL_RS23140 or (RUNSL_RS23140 and RUNSL_RS23145).

enterobacterial common antigen biosynthesis
- UDP-N-acetylglucosamine + Undecaprenylphosphate <-> UMP + Undecaprenyl diphospho N-acetyl-glucosamine in the cytosol. UDP-N-acetyl-D-glucosamine:undecaprenyl-phosphate N-acetyl-D-glucosamine phosphotransferase (EC 2.7.8.33), encoded by RUNSL_RS13045.

Selenocompound metabolism
- H2O + ATP + Selenide <-> Phosphate + AMP + 2 H+ + Selenophosphate in the cytosol. ATP:selenide, water phosphotransferase (EC 2.7.9.3), encoded by RUNSL_RS27980.

pyruvate fermentation to hexanol (engineered)
- NADH + H+ + (2E)-Hexenoyl-CoA -> NAD + Hexanoyl-CoA in the cytosol. trans-2-hexenoyl-CoA  reductase (NAD+) (EC 1.3.1.44), encoded by RUNSL_RS11500.

long-chain fatty acid activation
- ATP + CoA + ocdca -> PPi + AMP + H+ + strcoa in the cytosol. acyl-coenzyme A ligase (EC 6.2.1.3), encoded by RUNSL_RS00860 and RUNSL_RS10705 and RUNSL_RS09515 and RUNSL_RS26970.
- ATP + CoA + Myristic acid -> PPi + AMP + H+ + Myristoyl-CoA in the cytosol. acyl-coenzyme A ligase (EC 6.2.1.3), encoded by RUNSL_RS26970 and RUNSL_RS00860 and RUNSL_RS10705 and RUNSL_RS09515.

Valine, leucine, and isoleucine metabolism
- NAD + 3-Hydroxyisobutyrate <-> NADH + H+ + 3-Oxo-2-methylpropanoate in the cytosol. 3-Hydroxy-2-methylpropanoate:NAD+ oxidoreductase (EC 1.1.1.31), encoded by RUNSL_RS27070 and RUNSL_RS08600 and RUNSL_RS02540.
- NAD + 2-Isopropylmalate -> NADH + CO2 + 4MOP in the cytosol. 3-isopropylmalate dehydrogenase, no gene assigned.

Central Metabolism
- CO2 + H+ + Succinyl-CoA + Reducedferredoxin <-> CoA + 2-Oxoglutarate + Oxidizedferredoxin in the cytosol. 2-oxoglutarate synthase (rev) (EC 1.2.7.3), encoded by RUNSL_RS24060 or RUNSL_RS24045.

Carbon fixation pathways in prokaryotes
- Fumarate + FADH2 -> FAD + Succinate + H+ in the cytosol. Succinate:(acceptor) oxidoreductase (EC 1.3.99.1), encoded by RUNSL_RS23140 and RUNSL_RS23145.

superpathway of cytosolic glycolysis (plants), pyruvate dehydrogenase and TCA cycle
- NAD + CoA + 2-Oxoglutarate <-> NADH + CO2 + Succinyl-CoA in the cytosol. 2-Oxoglutarate dehydrogenase complex (EC 1.2.1.M9, 1.2.4.2, 1.8.1.4), encoded by RUNSL_RS14755 or RUNSL_RS14765 or RUNSL_RS14760.

Styrene degradation
- H2O + Acrylamide -> NH3 + Acrylate in the cytosol. AMID5 (EC 3.5.1.4), encoded by RUNSL_RS21705.

Nucleotide Metabolism
- AMP + Triphosphate <-> ADP + PPi in the cytosol. adenylate kinase (Inorganic triphosphate), encoded by RUNSL_RS10905.

superpathway of histidine, purine, and pyrimidine biosynthesis
- S-Dihydroorotate + Ubiquinone-8 -> Orotate + Ubiquinol-8 in the cytosol. (S)-dihydroorotate:quinone oxidoreductase (EC 1.3.3.1, 1.3.5.2), encoded by RUNSL_RS06480.

sedoheptulose bisphosphate bypass
- ATP + Sedoheptulose7-phosphate <-> ADP + H+ + Sedoheptulose 1,7-bisphosphate in the cytosol. ATP:Sedoheptulose 7-phosphate 1-phosphotransferase (EC 2.7.1.11), encoded by RUNSL_RS00475.

Fatty acid activation
- ATP + CoA + octadecenoate -> PPi + AMP + Octadecenoyl-CoA in the cytosol. fatty-acid--CoA ligase (octadecenoate), encoded by RUNSL_RS00860 and RUNSL_RS10705 and RUNSL_RS09515 and RUNSL_RS26970.

Threonine and Lysine Metabolism
- NADPH + NH3 + 2 H+ + tetrahydrodipicolinate -> NADP + meso-2,6-Diaminopimelate in the cytosol. diaminopimelate dehydrogenase, no gene assigned.

Toluene degradation
- H2O + NADP + p-Hydroxybenzaldehyde -> NADPH + 2 H+ + 4-Hydroxybenzoate in the cytosol. 4-Hydroxybenzaldehyde:NADP+ oxidoreductase (EC 1.2.1.7), no gene assigned.

Fatty acid synthesis
- 15 NADPH + Acetyl-CoA + 22 H+ + 8 Malonyl-CoA -> 7 H2O + 15 NADP + 9 CoA + 8 CO2 + octadecenoate in the cytosol. b-ketoacyl synthetase (n-C18:1), no gene assigned.

Transport, extracellular
- Ca2+ [extracellular space] + H+ [cytosol] -> Ca2+ [cytosol] + H+ [extracellular space]. calcium transport in/out via proton antiporter (EC 2.A.19.-.-), no gene assigned.

Teichoic acid biosynthesis
- Isopentenyldiphosphate + all-trans-Hexaprenyl diphosphate -> PPi + H+ + all-trans-Heptaprenyl diphosphate in the cytosol. trans-hexaprenyltranstransferase (EC 2.5.1.-, 2.5.1.30), no gene assigned.

superpathway of (Kdo)2-lipid A biosynthesis
- D-Ribulose5-phosphate -> D-Arabinose5-phosphate in the cytosol. D-arabinose-5-phosphate aldose-ketose-isomerase (EC 5.3.1.13), no gene assigned.

L-lysine biosynthesis I
- Pyruvate + L-Aspartate4-semialdehyde -> 2 H2O + H+ + Dihydrodipicolinate in the cytosol. L-Aspartate-4-semialdehyde hydro-lyase (adding pyruvate and cyclizing) (EC 4.2.1.52), no gene assigned.